One subsystem of Nmb_iTM560 (Fxe/biomodels), a genome-scale metabolic model of an organism or community that the file does not name: 3 reactions.
The model file names no subsystems; reactions are grouped by the subsystem or pathway that their identifiers have in BiGG, VMH, KEGG or MetaCyc, so a group may be only a fragment of its pathway.

1. DM_4HBA
   4-Hydroxy-benzyl alcohol [cytosol] -> M_4hba_b_xt [extra_organism]

2. DM_5DRIB
   5'-deoxyribose [cytosol] -> M_5drib_b_xt [extra_organism]

3. DM_AMOB
   S-Adenosyl-4-methylthio-2-oxobutanoate [cytosol] -> M_amob_b_xt [extra_organism]

Subsystem: Exchange/demand reaction